CoA synthesis in Enterococcus faecalis SF28073
Subsystem of AGORA2 Enterococcus faecalis SF28073, a genome-scale metabolic model of Enterococcus faecalis SF28073, version 2.01. It holds 11 reactions and 13 genes.

1. acyl-carrier protein synthase (ACPS1), EC 2.7.8.7
   apoprotein + Coenzyme A -> acyl carrier protein + proton + adenosine 3,5-bismonophosphate(4-)  (cytosol)
   Genes: UCM_RS18915
   MetaNetX MNXR81542

2. 3-methyl-2-oxobutanoate hydroxymethyltransferase (MOHMT), EC 2.1.2.11
   3-methyl-2-oxobutanoate + Water + 5,10-Methylenetetrahydrofolate -> 2-Dehydropantoate + 5,6,7,8-Tetrahydrofolate  (cytosol)
   Genes: 1158624.3.1556.peg
   MetaNetX MNXR3626

3. 2-dehydropantoate 2-reductase (DPR), EC 1.1.1.169
   2-Dehydropantoate + proton + Nicotinamide adenine dinucleotide phosphate - reduced -> Nicotinamide adenine dinucleotide phosphate + (R)-Pantoate  (cytosol)
   Genes: 1158624.3.1360.peg or 1158624.3.157.peg or 1158624.3.1981.peg

4. pantothenate synthase (PANTS), EC 6.3.2.1
   beta-alanine + ATP + (R)-Pantoate -> AMP + proton + (R)-Pantothenate + Diphosphate  (cytosol)
   Genes: 1158624.3.1554.peg or 1158624.3.1555.peg
   MetaNetX MNXR4088

5. Pantothenate Kinase (PNTK), EC 2.7.1.33
   ATP + (R)-Pantothenate -> D-4-Phosphopantothenate + ADP + proton  (cytosol)
   Genes: 1158624.3.32_7.peg
   Rhea 16376; KEGG R03018; MetaNetX MNXR103050

6. Phosphopantothenate-Cysteine Ligase (PPNCL3), EC 6.3.2.-, 6.3.2.5
   D-4-Phosphopantothenate + ATP + L-cysteine -> N-((R)-4-Phosphopantothenoyl)-L-cysteine + AMP + proton + Diphosphate  (cytosol)
   Genes: UCM_RS11210
   Rhea 25159; KEGG R04230; MetaNetX MNXR103120

7. Phosphopantothenoylcysteine Decarboxylase (PPCDC), EC 4.1.1.36
   N-((R)-4-Phosphopantothenoyl)-L-cysteine + proton -> Carbon dioxide + Pantetheine 4-phosphate  (cytosol)
   Genes: 1158624.3.2148.peg
   Rhea 16796; KEGG R03269; MetaNetX MNXR103098

8. Phosphopantetheine Adenylyltransferase (Ec 2.7.7.3) (PTPAT)
   ATP + proton + Pantetheine 4-phosphate -> Dephospho-CoA + Diphosphate  (cytosol)
   Genes: 1158624.3.1988_15.peg
   MetaNetX MNXR4514

9. Dephospho Coenzyme A Kinase (DPCOAK), EC 2.7.1.24
   ATP + Dephospho-CoA -> ADP + Coenzyme A + proton  (cytosol)
   Genes: 1158624.3.674_12.peg
   Rhea 18248; KEGG R00130; MetaNetX MNXR97762

10. ATP:Pantothenate 4-Phosphotransferase (r0578), EC 2.7.1.33
   ATP + pantetheine <-> ADP + proton + Pantetheine 4-phosphate  (cytosol)
   Genes: 1158624.3.32_7.peg
   MetaNetX MNXR5843

11. (R)-4-Phosphopantothenate:L-Cysteine Ligase Ec:6.3.2.5 (r0671)
   D-4-Phosphopantothenate + CTP + L-cysteine -> N-((R)-4-Phosphopantothenoyl)-L-cysteine + CMP + proton + Diphosphate  (cytosol)
   Genes: 1158624.3.2147.peg
   MetaNetX MNXR4400